AGORA2 Helicobacter pylori Hp A 26: Sulfur metabolism
Organism: Helicobacter pylori Hp A 26
5 reactions and 7 genes.
Reactions are grouped by the subsystem they have in other AGORA2 strains.

1. S-Alkyl-L-cysteine S-oxide alkyl-sulfenate-lyase (ACOASL)
   S-Alkyl-L-cysteine S-oxide <=> 2-aminoacrylic acid + Alkyl sulfenate  (cytoplasm)
   Genes: WP_000551104.1

2. thiol-containing-reductant:hydroperoxide oxidoreductase (H2O2OR)
   2 Aryl thiol + Hydroperoxide <=> H2O + alcohol + Oxidized thiol-containing reductant (R-S-S-R)  (cytoplasm)
   Genes: WP_000412903.1

3. 2-mercaptoethanesulfonate,acetoacetate:NADP+ oxidoreductase (MESAAOR)
   Acetoacetate + Coenzyme M + NADP+ <=> CO2 + NADPH + 2-(2-Oxopropylthio)ethanesulfonate  (cytoplasm)
   Genes: WP_000564375.1

4. Thioredoxin reductase (EC 1.8.1.9) (TRDRr)
   H+ + NADPH + Oxidized thioredoxin <=> NADP+ + Reduced thioredoxin  (cytoplasm)
   Genes: DV71_RS06345
   MetaNetX MNXR84310

5. Thiosulfate thiol sulfurtransferase (TSULST)
   2 Reduced glutathione + thiosulfate(2-) <=> Oxidized glutathione + Hydrogen sulfide + Sulfite  (cytoplasm)
   Genes: WP_001147651.1 or DV71_RS03690 or DV71_RS07165
   MetaNetX MNXR84885

Genes: WP_000551104.1, WP_000412903.1, WP_000564375.1, DV71_RS06345, WP_001147651.1, DV71_RS03690, DV71_RS07165